Cardiolipin Biosynthesis CL(18:4(6Z,9Z,12Z,15Z)/20:4(5Z,8Z,11Z,14Z)/22:5(4Z,7Z,10Z,13Z,16Z)/16:1(9Z)) (PW341427)

Organism: Mus musculus
Category: Metabolic
Propagated by homology from PW251874

Summary:
Cardiolipin (CL) is an important component of the inner mitochondrial membrane where it constitutes about 20% of the total lipid composition. It is essential for the optimal function of numerous enzymes that are involved in mitochondrial energy metabolism (Wikipedia). Cardiolipin biosynthesis occurs mainly in the mitochondria, but there also exists an alternative synthesis route for CDP-diacylglycerol that takes place in the endoplasmic reticulum. This second route may supplement this pathway. All membrane-localized enzymes are coloured dark green in the image. First, dihydroxyacetone phosphate (or glycerone phosphate) from glycolysis is used by the cytosolic enzyme glycerol-3-phosphate dehydrogenase [NAD(+)] to synthesize sn-glycerol 3-phosphate. Second, the mitochondrial outer membrane enzyme glycerol-3-phosphate acyltransferase esterifies an acyl-group to the sn-1 position of sn-glycerol 3-phosphate to form 1-acyl-sn-glycerol 3-phosphate (lysophosphatidic acid or LPA). Third, the enzyme 1-acyl-sn-glycerol-3-phosphate acyltransferase converts LPA into phosphatidic acid (PA or 1,2-diacyl-sn-glycerol 3-phosphate) by esterifying an acyl-group to the sn-2 position of the glycerol backbone. PA is then transferred to the inner mitochondrial membrane to continue cardiolipin synthesis. Fourth, magnesium-dependent phosphatidate cytidylyltransferase catalyzes the conversion of PA into CDP-diacylglycerol. Fifth, CDP-diacylglycerol--glycerol-3-phosphate 3-phosphatidyltransferase synthesizes phosphatidylglycerophosphate (PGP). Sixth, phosphatidylglycerophosphatase and protein-tyrosine phosphatase dephosphorylates PGP to form phosphatidylglycerol (PG). Last, cardiolipin synthase catalyzes the synthesis of cardiolipin by transferring a phosphatidyl group from a second CDP-diacylglycerol to PG. It requires a divalent metal cation cofactor.

Reactions among these elements:
1. Dihydroxyacetone phosphate + NADH => Glycerol 3-phosphate + NAD; enzyme: Glycerol-3-phosphate dehydrogenase [NAD(+)], cytoplasmic (Gpd1)
2. Stearidonoyl-CoA + Glycerol 3-phosphate => Coenzyme A + LysoPA(18:4(6Z,9Z,12Z,15Z)/0:0); enzyme: Glycerol-3-phosphate acyltransferase (Gpam)
3. LysoPA(18:4(6Z,9Z,12Z,15Z)/0:0) + Arachidonyl-CoA => Coenzyme A + PA(18:4(6Z,9Z,12Z,15Z)/20:4(5Z,8Z,11Z,14Z)); enzyme: 1-Acyl-sn-glycerol-3-phosphate acyltransferase epsilon

Proteins:
Glycerol-3-phosphate dehydrogenase [NAD(+)], cytoplasmic (Gpd1, P13707); Glycerol-3-phosphate dehydrogenase [NAD(+)], cytoplasmic (Gpd1, Q5DTS5); 1-Acyl-sn-glycerol-3-phosphate acyltransferase epsilon (Agpat5, Q9D1E8); 1-acyl-sn-glycerol-3-phosphate acyltransferase epsilon (Agpat5, Q8CGN6); Phosphatidate cytidylyltransferase 2 (Cds2, Q99L43); Phosphatidate cytidylyltransferase 2 (Cds2, Q6NSU1); CDP-diacylglycerol--glycerol-3-phosphate 3-phosphatidyltransferase, mitochondrial (Pgs1, Q8BHF7); CDP-diacylglycerol--glycerol-3-phosphate 3-phosphatidyltransferase, mitochondrial (Pgs1, Q8R4R7); Phosphatidylglycerophosphatase and protein-tyrosine phosphatase 1 (Ptpmt1, Q66GT5); Phosphatidylglycerophosphatase and protein-tyrosine phosphatase 1 (Ptpmt1, Q9D622); Glycerol-3-phosphate acyltransferase; Cardiolipin synthase

Genes in the diagram:
Gpam, Crls1

Metabolites:
Arachidonyl-CoA; CDP-DG(22:5(4Z,7Z,10Z,13Z,16Z)/16:1(9Z)); Coenzyme A; Cytidine monophosphate; Cytidine triphosphate; Dihydroxyacetone phosphate; Glycerol 3-phosphate; Hydrogen Ion; LysoPA(18:4(6Z,9Z,12Z,15Z)/0:0); NAD; NADH; PA(18:4(6Z,9Z,12Z,15Z)/20:4(5Z,8Z,11Z,14Z)); PG(16:0/16:0); Phosphate; Pyrophosphate; Stearidonoyl-CoA; Water